One subsystem of The Consensus Genome-Scale Metabolic Model of Yeast (saranicolesousa/S4WC), a genome-scale metabolic model of Saccharomyces cerevisiae S288C: 5 reactions and 1 gene.

reaction | equation | compartment | EC | gene rule | PMID
lignoceric acid transport, ER membrane-ER | lignoceric acid [endoplasmic reticulum membrane] ⇌ lignoceric acid [endoplasmic reticulum] | several | - | - | -
cerotic acid transport, ER membrane-ER | cerotic acid [endoplasmic reticulum membrane] ⇌ cerotic acid [endoplasmic reticulum] | several | - | - | -
ergosterol transport, ER-ER membrane | ergosterol [endoplasmic reticulum] ⇌ ergosterol [endoplasmic reticulum membrane] | several | - | - | -
phosphate transport, ER-ER membrane | phosphate [endoplasmic reticulum] → phosphate [endoplasmic reticulum membrane] | several | - | - | -
Probable ATP-dependent permease | cholesterol [endoplasmic reticulum] ⇌ cholesterol [endoplasmic reticulum membrane] | several | - | ADP1 [YCR011C] | -

Subsystem: Transport [erm, er]